Cardiolipin Biosynthesis CL(i-12:0/a-15:0/i-12:0/i-15:0) (SMP0049884, PW050792)

Organism: Homo sapiens
Category: Metabolite Pathway / Disease

Summary:
Cardiolipin (CL) is an important component of the inner mitochondrial membrane where it constitutes about 20% of the total lipid composition. It is essential for the optimal function of numerous enzymes that are involved in mitochondrial energy metabolism. (Wikipedia) Cardiolipin biosynthesis occurs mainly in the mitochondria, but there also exists an alternative synthesis route for CDP-diacylglycerol that takes place in the endoplasmic reticulum. This second route may supplement this pathway. All membrane-localized enzymes are coloured dark green in the image. First, dihydroxyacetone phosphate (or glycerone phosphate) from glycolysis is used by the cytosolic enzyme glycerol-3-phosphate dehydrogenase [NAD(+)] to synthesize sn-glycerol 3-phosphate. Second, the mitochondrial outer membrane enzyme glycerol-3-phosphate acyltransferase esterifies an acyl-group to the sn-1 position of sn-glycerol 3-phosphate to form 1-acyl-sn-glycerol 3-phosphate (lysophosphatidic acid or LPA). Third, the enzyme 1-acyl-sn-glycerol-3-phosphate acyltransferase converts LPA into phosphatidic acid (PA or 1,2-diacyl-sn-glycerol 3-phosphate) by esterifying an acyl-group to the sn-2 position of the glycerol backbone. PA is then transferred to the inner mitochondrial membrane to continue cardiolipin synthesis. Fourth, magnesium-dependent phosphatidate cytidylyltransferase catalyzes the conversion of PA into CDP-diacylglycerol. Fifth, CDP-diacylglycerol--glycerol-3-phosphate 3-phosphatidyltransferase synthesizes phosphatidylglycerophosphate (PGP). Sixth, phosphatidylglycerophosphatase and protein-tyrosine phosphatase dephosphorylates PGP to form phosphatidylglycerol (PG). Last, cardiolipin synthase catalyzes the synthesis of cardiolipin by transferring a phosphatidyl group from a second CDP-diacylglycerol to PG. It requires a divalent metal cation cofactor. Newly synthesized cardiolipins undergo remodeling, a process carried out by the enzyme tafazzin. A mutated tafazzin gene disrupts this post-synthetic remodeling and causes Barth syndrome (BTHS), an X-linked human disease (PMID: 16973164). BTHS patients seem to lack acyl specificity and consequently, many potential cardiolipin species can exist (PMID: 16226238).

Proteins:
Phosphatidate cytidylyltransferase 2 (CDS2, O95674); Cardiolipin synthase (CRLS1, Q9UJA2); CDP-diacylglycerol--glycerol-3-phosphate 3-phosphatidyltransferase, mitochondrial (PGS1, Q32NB8); Glycerol-3-phosphate acyltransferase 1, mitochondrial (GPAM, Q9HCL2); Glycerol-3-phosphate dehydrogenase [NAD(+)], cytoplasmic (GPD1, P21695); Phosphatidylglycerophosphatase and protein-tyrosine phosphatase 1 (PTPMT1, Q8WUK0); 1-acyl-sn-glycerol-3-phosphate acyltransferase epsilon (AGPAT5, Q9NUQ2)

Metabolites:
Anteisopentadecanoyl-CoA; CDP-DG(i-12:0/a-15:0); CDP-DG(i-12:0/i-15:0); CL(i-12:0/a-15:0/i-12:0/i-15:0); Coenzyme A; Cytidine monophosphate; Cytidine triphosphate; Dihydroxyacetone phosphate; Glycerol 3-phosphate; Hydrogen Ion; Isododecanoyl-CoA; LPA(i-12:0/0:0); NAD; NADH; PA(i-12:0/a-15:0); PG(i-12:0/a-15:0); PGP(i-12:0/a-15:0); Phosphate; Pyrophosphate; Water

Steps:
1. NADH + Dihydroxyacetone phosphate + Hydrogen Ion => NAD + Glycerol 3-phosphate; catalysed by Glycerol-3-phosphate dehydrogenase [NAD(+)], cytoplasmic (GPD1)
2. Isododecanoyl-CoA + Glycerol 3-phosphate => Coenzyme A + LPA(i-12:0/0:0); catalysed by Glycerol-3-phosphate acyltransferase 1, mitochondrial (GPAM)
3. LPA(i-12:0/0:0) + Anteisopentadecanoyl-CoA => Coenzyme A + PA(i-12:0/a-15:0); catalysed by 1-acyl-sn-glycerol-3-phosphate acyltransferase epsilon (AGPAT5)
4. Cytidine triphosphate + PA(i-12:0/a-15:0) => CDP-DG(i-12:0/a-15:0) + Pyrophosphate; catalysed by Phosphatidate cytidylyltransferase 2 (CDS2); EC 2.7.7.41
5. CDP-DG(i-12:0/a-15:0) + Glycerol 3-phosphate => Cytidine monophosphate + PGP(i-12:0/a-15:0); catalysed by CDP-diacylglycerol--glycerol-3-phosphate 3-phosphatidyltransferase, mitochondrial (PGS1); EC 2.7.8.5
6. Water + PGP(i-12:0/a-15:0) => PG(i-12:0/a-15:0) + Phosphate; catalysed by Phosphatidylglycerophosphatase and protein-tyrosine phosphatase 1 (PTPMT1)
7. PG(i-12:0/a-15:0) + CDP-DG(i-12:0/i-15:0) => Cytidine monophosphate + CL(i-12:0/a-15:0/i-12:0/i-15:0); catalysed by Cardiolipin synthase (CRLS1)

Linked pathways:
Glycolysis via Dihydroxyacetone phosphate

References:
PMID 16678169, PMID 21173190, PMID 22409430, PMID 18238778, PMID 16460752, PMID 24549054, PMID 7772607, PMID 14702039, PMID 17974005